One subsystem of AGORA2 Escherichia coli MP021561 3, a genome-scale metabolic model of Escherichia coli MP021561 3, version 2.01: 4 reactions and 9 genes.

- Geranyl diphosphate + H2O <-> (3R)-Linalool + Diphosphate in the cytosol. geranyl-diphosphate diphosphate-lyase [(3R)-linalool-forming], encoded by WP_000424181.1 or ECMP0215613_RS08015.
- H2O + NAD+ + trans-Citral <-> Geranic acid + 2 H+ + NADH in the cytosol. geranial:NAD+ oxidoreductase, encoded by WP_001422362.1 or ECMP0215613_RS21195 or WP_001289165.1.
- 3-Hydroxy-5-methylhex-4-enoyl-CoA + NAD+ <-> 5-Methyl-3-oxo-4-hexenoyl-CoA + H+ + NADH in the cytosol. 3-hydroxy-5-methylhex-4-enoyl-CoA:NAD+ oxidoreductase, encoded by ECMP0215613_RS15150 or ECMP0215613_RS23925.
- 3-Hydroxy-3-(4-methylpent-3-en-1-yl)glutaryl-CoA <-> 7-Methyl-3-oxo-6-octenoyl-CoA + Acetate in the cytosol. 3-hydroxy-3-(4-methylpent-3-en-1-yl)glutaryl-CoA acetate-lyase, encoded by WP_000224721.1 or ECMP0215613_RS20390.

Genes: WP_000424181.1, ECMP0215613_RS08015, WP_001422362.1, ECMP0215613_RS21195, WP_001289165.1, ECMP0215613_RS15150, ECMP0215613_RS23925, WP_000224721.1, ECMP0215613_RS20390

Subsystem: Geraniol degradation